One subsystem of 2676752.3 (emmamglass/bacterialvaginosis_interactions), a genome-scale metabolic model of Bifidobacteriaceae bacterium NR044: 12 reactions and 10 genes.
The model file names no subsystems; reactions are grouped by the subsystem or pathway that their identifiers have in BiGG, VMH, KEGG or MetaCyc, so a group may be only a fragment of its pathway.
Gene identifiers with a prefix, such as gvg:HMPREF0421_20175, appear to be sequence matches in KEGG and can belong to other species.

1. N-Acetyl-D-glucosamine 6-phosphate 2-epimerase, EC 5.1.3.9
   N-Acetyl-D-glucosamine 6-phosphate <=> N-Acetylmannosamine 6-phosphate  (cytosol)
   Genes: gvg:HMPREF0421_20175

2. N-Acetyl-D-glucosamine-6-phosphate amidohydrolase, EC 3.5.1.25
   H2O + N-Acetyl-D-glucosamine 6-phosphate <=> Acetate + D-Glucosamine phosphate  (cytosol)
   Genes: gvg:HMPREF0421_20182

3. Phosphoglucosamine Mutase, EC 5.4.2.10
   D-Glucosamine phosphate <=> D-Glucosamine1-phosphate  (cytosol)
   Genes: gva:HMPREF0424_1148

4. Glucosamine-1-Phosphate N-Acetyltransferase, EC 2.3.1.157
   Acetyl-CoA + D-Glucosamine1-phosphate => CoA + H+ + N-Acetyl-D-glucosamine1-phosphate  (cytosol)
   Genes: gva:HMPREF0424_1013

5. Udp-N-Acetylglucosamine Diphosphorylase, EC 2.7.7.23
   N-Acetyl-D-glucosamine1-phosphate + UTP <=> PPi + UDP-N-acetylglucosamine  (cytosol)
   Genes: gva:HMPREF0424_1013

6. Phosphoenolpyruvate:Udp-N-Acetyl-D-Glucosamine 1-Carboxyvinyl-Transferase, EC 2.5.1.7
   UDP-N-acetylglucosamine + Phosphoenolpyruvate => UDP-N-acetylglucosamine enolpyruvate + Phosphate  (cytosol)
   Genes: gva:HMPREF0424_0206 or bcv:Bcav_3260

7. UDP-N-acetylmuramate:NADP+ oxidoreductase, EC 1.1.1.158, 1.3.1.98
   UDP-MurNAc + NADP <=> UDP-N-acetylglucosamine enolpyruvate + NADPH + H+  (cytosol)
   Genes: gva:HMPREF0424_0240

8. UDP-N-acetylmuramate:NADP+ oxidoreductase, EC 1.1.1.158, 1.3.1.98
   UDP-MurNAc + NAD <=> NADH + H+ + UDP-N-acetylglucosamine enolpyruvate  (cytosol)
   Genes: gva:HMPREF0424_0240

9. UDP-N-acetyl-D-glucosamine 2-epimerase, EC 5.1.3.14
   UDP-N-acetylglucosamine <=> UDP-N-acetyl-D-mannosamine  (cytosol)

10. D-Glucosamine-6-Phosphate Aminohydrolase (Ketol Isomerizing), EC 3.5.99.6
   H2O + D-Glucosamine phosphate <=> 6-O-phosphonato-beta-D-fructofuranose + NH3  (cytosol)
   Genes: gvh:HMPREF9231_0060

11. Udp-4-Deoxy-4-Formamido-L-Arabinose:Undecaprenyl-Phosphate 4-Deoxy-4-Formamido-L-Arabinosyltransferase, EC 2.4.2.-, 2.7.8.30
   UDP-L-Ara4FN + H+ + Undecaprenylphosphate <=> Undecaprenyl phosphate alpha-L-Ara4FN + UDP  (cytosol)
   Genes: dao:Desac_2864

12. chitobiose N-acetylglucosaminohydrolase, EC 3.2.1.52
   Chitobiose + H2O <=> 2 N-Acetyl-beta-D-glucosamine  (cytosol)
   Genes: rim:ROI_35740

Subsystem: Amino sugar and nucleotide sugar metabolism